Valine, leucine and isoleucine degradation in Clostridium thermocellum (strain ATCC 27405 / DSM 1237)
Subsystem of Path2Models BMID000000141509, a genome-scale metabolic model of Clostridium thermocellum (strain ATCC 27405 / DSM 1237). It holds 12 reactions and 17 genes.
The model assigns no subsystems; reactions are grouped by the KEGG pathway of their KEGG reaction, so a group may be only a fragment of its pathway. Arrows are two-way because the pipeline did not curate directions.

1. Methylmalonyl-CoA epimerase, EC 5.1.99.1
   (R)-methylmalonyl-CoA(5-) <-> (S)-methylmalonyl-CoA(5-)  (intracellular)
   Genes: CTHE_RS11575

2. L-Isoleucine:oxygen oxidoreductase (deaminating), EC 1.4.3.2
   H2O + L-isoleucine zwitterion + dioxygen <-> NH4(+) + hydrogen peroxide + (S)-3-methyl-2-oxovalerate  (intracellular)
   Genes: CTHE_RS04430

3. L-Isoleucine:2-oxoglutarate aminotransferase, EC 2.6.1.42, 2.6.1.67
   2-oxoglutarate + L-isoleucine zwitterion <-> (S)-3-methyl-2-oxovalerate + L-glutamate  (intracellular)
   Genes: CTHE_RS04430 or MetaCyc_GIW8_885_MONOMER

4. L-Valine:2-oxoglutarate aminotransferase, EC 2.6.1.42, 2.6.1.6
   3-methyl-2-oxobutanoate + L-glutamate <-> L-valine zwitterion + 2-oxoglutarate  (intracellular)
   Genes: CTHE_RS04430 or MetaCyc_GIW8_885_MONOMER

5. L-Leucine:2-oxoglutarate aminotransferase, EC 2.6.1.42, 2.6.1.6, 2.6.1.67
   4-methyl-2-oxopentanoate + L-glutamate <-> L-leucine zwitterion + 2-oxoglutarate  (intracellular)
   Genes: CTHE_RS04430 or MetaCyc_GIW8_885_MONOMER

6. L-3-amino-isobutanoate:2-oxoglutarate aminotransferase, EC 2.6.1.22
   2-oxoglutarate + (S)-3-aminoisobutyric acid zwitterion <-> L-glutamate + (S)-methylmalonate semialdehyde  (intracellular)
   Genes: MetaCyc_GIW8_1927_MONOMER

7. (S)-Methylmalonate semialdehyde:NAD+ oxidoreductase, EC 1.2.1.3
   H2O + NAD(+) + (S)-methylmalonate semialdehyde <-> 2 H(+) + NADH(2-) + methylmalonate(2-)  (intracellular)
   Genes: CTHE_RS11640

8. L-leucine:NAD+ oxidoreductase (deaminating), EC 1.4.1.9
   H(+) + NADH(2-) + NH4(+) + 4-methyl-2-oxopentanoate <-> L-leucine zwitterion + H2O + NAD(+)  (intracellular)
   Genes: CTHE_RS04430

9. L-Valine:NAD+ oxidoreductase(deaminating), EC 1.4.1.23, 1.4.1.9
   H(+) + NADH(2-) + NH4(+) + 3-methyl-2-oxobutanoate <-> L-valine zwitterion + H2O + NAD(+)  (intracellular)
   Genes: CTHE_RS04430

10. enzyme N6-(dihydrolipoyl)lysine:NAD+ oxidoreductase, EC 1.8.1.4
   H(+) + NADH(2-) + Enzyme N6-(lipoyl)lysine <-> dihydrolipoylprotein + NAD(+)  (intracellular)
   Genes: CTHE_RS04470 or CTHE_RS04475 or CTHE_RS04480 or CTHE_RS04485 or CTHE_RS12460 or CTHE_RS12465 or porA or CTHE_RS12475 or CTHE_RS14565 or CTHE_RS14570 or CTHE_RS14575

11. 3-Hydroxy-2-methylpropanoate:NAD+ oxidoreductase, EC 1.1.1.31, 1.1.1.35
   3-hydroxy-2-isobutyrate + NAD(+) <-> H(+) + NADH(2-) + (S)-methylmalonate semialdehyde  (intracellular)

12. 3-methyl-2-oxobutanoate:ferredoxin oxidoreductase (decarboxylating;CoA-2-methylpropanoylating), EC 1.2.7.7
   H(+) + CO(2) + reduced ferredoxin + isobutyryl-CoA <-> CoA + oxidized ferredoxin + 3-methyl-2-oxobutanoate  (intracellular)
   Genes: MetaCyc_GIW8_894_MONOMER